AGORA2 Escherichia coli KTE181, a genome-scale metabolic model of Escherichia coli KTE181: subsystems with one or two reactions

Zeatin biosynthesis
- ATP + Dimethylallyl diphosphate + H+ ⇌ Isopentenyladenosine-5-triphosphate + Diphosphate in the cytosol. 2-Isopentenyl-diphosphate:ATP delta2-isopentenyltransferase, encoded by WP_000764731.1 or A139_RS09415.
- ADP + Dimethylallyl diphosphate + H+ ⇌ Isopnetenyladenosine-5-diphosphate + Diphosphate in the cytosol. 2-Isopentenyl-diphosphate:ADP delta2-isopentenyltransferase, encoded by WP_000764731.1 or A139_RS09415.

Toluene degradation
- (Hydroxymethylphenyl)succinyl-CoA + NAD+ ⇌ Benzoylsuccinyl-CoA + H+ + NADH in the cytosol. (3S)-3-Hydroxyacyl-CoA:NAD+ oxidoreductase, encoded by A139_RS05965 or A139_RS13885.
- 4-Methylmuconolactone ⇌ 3-Methylmuconolactone in the cytosol. 4-Carboxymethyl-4-methylbut-2-en-1,4-olide methylmutase, encoded by WP_001295318.1.

Carbon fixation pathways in prokaryotes
- 3-hydroxypropanoyl-CoA(4-) ⇌ H2O + acryloyl-CoA(4-) in the cytosol. 3-Hydroxypropionyl-CoA hydro-lyase, encoded by (A139_RS05965 or A139_RS13885) or (A139_RS16900 or WP_001069450.1).

Glycine, serine and threonine metabolism
- 2-Aminobut-2-enoate + H2O ⇌ 2-Oxobutanoate + Ammonium in the cytosol. 2-Aminobut-2-enoate aminohydrolase (spontaneous), encoded by A139_RS16575.

Atrazine degradation
- Biuret + H2O ⇌ Allophanate + Ammonium in the cytosol. biuret amidohydrolase, encoded by WP_000114984.1 or A139_RS08930.
- Biuret + H2O + H+ ⇌ CO2 + Ammonium + Urea in the cytosol. Biuret amidohydrolase, encoded by A139_RS08930 or WP_000114984.1.

Transport, extracellular
- Benzamide [extracellular space] ⇌ Benzamide [periplasm]. Benzamide diffusion extracellular to periplasm, no gene assigned.

C5-branched dibasic acid metabolism
- (3S)-Citryl-CoA ⇌ Acetyl-CoA + H+ + Oxaloacetate in the cytosol. (3S)-citryl-CoA oxaloacetate-lyase (acetyl-CoA-forming), encoded by WP_000478684.1 or A139_RS21460.

Oxidative phosphorylation
- 2 Ferrocytochrome C + Hydrogen peroxide + 2 H+ → 2 Ferricytochrome c + 2 H2O in the cytosol. Cytochrome c peroxidase (EC 1.11.1.5), encoded by WP_000784847.1.
- H2O + Diphosphate → H+ + 2 phosphate in the cytosol. Inorganic Diphosphatase (EC 3.6.1.1), encoded by WP_000055072.1 or A139_RS04080.

Biosynthesis of siderophore group nonribosomal peptides
- H2O + Isochorismate → 2,3-Dihydro-2,3-dihydroxybenzoate + Pyruvate in the cytosol. isochorismatase (EC 3.3.2.1), encoded by A139_RS24085 or WP_001007148.1.
- 2,3-Dihydro-2,3-dihydroxybenzoate + NAD+ ⇌ 2,3-Dihydroxybenzoate + H+ + NADH in the cytosol. 2,3-dihydro-2,3-dihydroxybenzoate dehydrogenase (EC 1.3.1.28), encoded by A139_RS24080.

Polyketide sugar unit biosynthesis
- CDP-4-dehydro-3-6-dideoxy-D-glucose + H2O + NAD+ ⇌ CDP-4-dehydro-6-deoxy-D-glucose + H+ + NADH in the cytosol. CDP-4-dehydro-3,6-dideoxy-D-glucose:NAD+ 3-oxydoreductase, encoded by WP_000667052.1 or WP_000643334.1.
- CDP-4-dehydro-3-6-dideoxy-D-glucose + H2O + NADP+ ⇌ CDP-4-dehydro-6-deoxy-D-glucose + H+ + NADPH in the cytosol. CDP-4-dehydro-3,6-dideoxy-D-glucose:NADP+ 3-oxydoreductase, encoded by WP_000667052.1 or WP_000643334.1.

Nicotine degradation
- 2,3-Dimethylmalate ⇌ Propionate + Pyruvate in the cytosol. 2,3-Dimethylmalate pyruvate-lyase, encoded by WP_000639989.1.

Primary amine metabolism
- FAD + H2O + trimethylamine → FADH2 + H+ + Trimethylamine N-oxide in the cytosol. NADH:trimethylamine-N-oxide oxidoreductase, irreversible, encoded by A139_RS16790 or A139_RS21910.
- 2 H+ + NADH + Trimethylamine N-oxide → H2O + NAD+ + trimethylamine in the cytosol. NADH:trimethylamine-N-oxide oxidorductase, irreversible, encoded by A139_RS21910 or A139_RS16790.

Diterpenoid biosynthesis
- 2-Oxoglutarate + Gibberellin A9 + O2 ⇌ CO2 + Gibberellin A4 + Succinate in the cytosol. (Gibberellin-9),2-oxoglutarate:oxygen oxidoreductase (3beta-hydroxylating), encoded by WP_000004074.1.
- 2-Oxoglutarate + Gibberellin 20 + O2 → CO2 + Gibberellin 1 + Succinate in the cytosol. (Gibberellin-20),2-oxoglutarate:oxygen oxidoreductase (3beta-hydroxylating), encoded by WP_000004074.1.

Heparan sulfate degradation
- H2O + Lactulose → D-Fructose + D-Galactose in the cytosol. B-galactosidase (Lactulose), encoded by 1181727.3.5029_12.peg.

tRNA Charging
- L-Glutamyl-tRNA(Glu) + H+ + NADPH → L-Glutamate 1-semialdehyde + NADP+ + tRNA (Glu) in the cytosol. glutamyl-tRNA reductase (EC 1.2.1.70), encoded by A139_RS20365 or WP_001299679.1.
- ATP + L-glutamate + tRNA (Glu) → AMP + L-Glutamyl-tRNA(Glu) + Diphosphate in the cytosol. Glutamyl-tRNA synthetase (EC 6.1.1.17), encoded by A139_RS13665.

Inorganic ion metabolism
- Mercury + NADP+ ⇌ H+ + Hg2+ + NADPH in the cytosol. Hg:NADP+ oxidoreductase, encoded by A139_RS15700.

Glycosphingolipid metabolism
- gibberellin A1(1-) + H2O → GA2 + D-Galactose in the cytosol. Beta-Galactosidase (EC 3.2.1.23), encoded by A139_RS01140 or WP_000177868.1.

Arachidonic acid metabolism
- 5(S)-HPETE(1-) + 2 Reduced glutathione → 5(S)-HETE + Oxidized glutathione + H2O in the cytosol. Glutathione Peroxidase (EC 1.11.1.9), encoded by WP_001154187.1 or A139_RS17595.

Bile acid synthesis
- 3a,7a-Dihydroxy-5b-24-oxocholestanoyl-CoA + CoA → chenodeoxycholoyl coenzyme a + Propanoyl-CoA in the cytosol. Propanoyl Coenzyme A C-Acyltransferase cytosolic, encoded by WP_001445686.1 or A139_RS01150.
- NAD+ + 5beta-cholestane-3alpha,7alpha,26-triol ⇌ H+ + NADH + 3alpha,7alpha-dihydroxy-5beta-cholestan-26-al in the cytosol. Alcohol Dehydrogenase Bile Acid Biosynthesis, encoded by A139_RS20220 or A139_RS18905 or A139_RS01220 or WP_000645191.1 or WP_001058802.1 or A139_RS07265 or A139_RS03875 or WP_001362455.1.

Histone phosphorylation
- Protein serine ⇌ [Protein]-D-serine in the cytosol. [Protein]-L-serine epimerase, encoded by WP_000201825.1 or A139_RS05365.
- ATP + Protein histidine → ADP + H+ + Protein N-pros-phosphohistidine in the cytosol. ATP:protein-L-histidine N(pi)-phosphotransferase, encoded by WP_000095707.1 or A139_RS09715 or A139_RS14105.

Limonene and pinene degradation
- cis-2-Methyl-5-isopropylhexa-2,5-dienal + H2O + NAD+ ⇌ cis-2-Methyl-5-isopropylhexa-2,5-dienoic acid + 2 H+ + NADH in the cytosol. cis-2-Methyl-5-isopropylhexa-2,5-dienal dehydrogenase, encoded by A139_RS08255 or WP_000799946.1 or WP_001289182.1.
- H2O + NAD+ + trans-2-Methyl-5-isopropylhexa-2,5-dienal ⇌ 2 H+ + NADH + trans-2-Methyl-5-isopropylhexa-2,5-dienoic acid in the cytosol. trans-2-Methyl-5-isopropylhexa-2,5-dienal dehydrogenase, encoded by A139_RS08255 or WP_000799946.1 or WP_001289182.1.

Naphthalene degradation
- 2-Methylnaphthalene + Fumarate → Naphthyl-2-methyl-succinic acid in the cytosol. Spore photoproduct lyase (EC 4.1.99.-), encoded by WP_001076997.1.
- Naphthyl-2-methyl-succinic acid + Succinyl-CoA ⇌ Naphthyl-2-methyl-succinyl-CoA + Succinate in the cytosol. Acetyl-CoA:acetoacetyl-CoA transferase, alpha subunit (EC 2.8.3.8) (EC 2.8.3.-), encoded by (A139_RS14465 or A139_RS17680) and (A139_RS14470 or A139_RS17680).

D-Arginine and D-ornithine metabolism
- Ornithine ⇌ D-ornithinium(1+) in the cytosol. Ornithine racemase, encoded by A139_RS13885 or A139_RS05965.

Cyanoamino acid metabolism
- (Z)-Phenylacetaldehyde oxime ⇌ Benzyl cyanide + H2O in the cytosol. (Z)-phenylacetaldehyde-oxime hydro-lyase, encoded by WP_001147321.1 or WP_000197840.1 or A139_RS20500 or A139_RS04910.

CoA catabolism
- H2O + pantetheine → cysteaminium + (R)-Pantothenate in the cytosol. (R)-Pantetheine Amidohydrolase (EC 3.5.1.92), encoded by WP_000368473.1 or A139_RS17435.
- N-[(R)-pantothenoyl]-L-cysteinate + ATP ⇌ N-((R)-4-Phosphopantothenoyl)-L-cysteine + ADP + H+ in the cytosol. ATP:Pantothenate 4-Phosphotransferase (EC 2.7.1.33), encoded by A139_RS05325.

Lipoate metabolism
- ATP + Lipoate ⇌ lipoyl-AMP(1-) + Diphosphate in the cytosol. RE1944 (EC 2.3.1.65), encoded by A139_RS03115 or A139_RS03120.

Phosphatidylinositol phosphate metabolism
- H2O + 1-phosphatidyl-1D-myo-inositol 3-phosphate(3-) ⇌ 1-phosphatidyl-1D-myo-inositol(1-) + phosphate in the cytosol. RE3270C, encoded by WP_050557427.1.

Isoquinoline alkaloid biosynthesis
- 1,2-Dehydroreticulinium + NADPH ⇌ NADP+ + (R)-Reticuline in the cytosol. (R)-reticuline:NADP+ oxidoreductase, encoded by A139_RS07735.
- S-Adenosyl-L-methionine + Phospholipid olefinic fatty acid ⇌ S-Adenosyl-L-homocysteine + H+ + Phospholipid methylene fatty acid in the cytosol. S-Adenosyl-L-methionine:unsaturated-phospholipid methyltransferase, encoded by A139_RS06020.

Carbon fixation in photosynthetic organisms
- H2O + Sedoheptulose 1,7-bisphosphate → phosphate + Sedoheptulose 7-phosphate in the cytosol. Sedoheptulose 1,7-bisphosphate 1-phosphohydrolase, encoded by A139_RS15625.

Selenoamino acid metabolism
- H2O + Se-Adenosylselenohomocysteine → Adenosine + Selenohomocysteine in the cytosol. Se-Adenosylselenohomocysteine Hydrolase (EC 3.3.1.1), encoded by WP_001007148.1.
- ATP + H2O + Selenide → AMP + phosphate + Selenophosphate in the cytosol. Selenophosphate Synthase (EC 2.7.9.3), encoded by A139_RS17340 or (WP_001309541.1 or WP_000371928.1).